One subsystem of 2702.505 (emmamglass/bacterialvaginosis_interactions), a genome-scale metabolic model of Gardnerella vaginalis: 14 reactions and 9 genes.
The model file names no subsystems; reactions are grouped by the subsystem or pathway that their identifiers have in BiGG, VMH, KEGG or MetaCyc, so a group may be only a fragment of its pathway.
Gene identifiers with a prefix, such as lpil:LIP_0154, appear to be sequence matches in KEGG and can belong to other species.

- 5-Formyltetrahydrofolate + ATP → ADP + Phosphate + 5-10-Methenyltetrahydrofolate in the cytosol. 5-Formyltetrahydrofolate Cyclo-Ligase (EC 6.3.3.2), encoded by lpil:LIP_0154.
- H+ + 10-Formyltetrahydrofolate ⇌ 5-10-Methenyltetrahydrofolate + H2O in the cytosol. Methenyltetrahydrofolate Cyclohydrolase (EC 3.5.4.9), encoded by gvg:HMPREF0421_20985.
- NADPH + 5-10-Methenyltetrahydrofolate ⇌ NADP + 5-10-Methylenetetrahydrofolate in the cytosol. Methylenetetrahydrofolate Dehydrogenase (Nadp+) (EC 1.5.1.5), encoded by gvg:HMPREF0421_20985.
- 5-10-Methylenetetrahydrofolate + NADH + H+ ⇌ 5-Methyltetrahydrofolate + NAD in the cytosol. 5-Methyltetrahydrofolate:Nad+ Oxidoreductase (EC 1.5.1.20), encoded by gvh:HMPREF9231_0818.
- NADPH + H+ + 5-10-Methylenetetrahydrofolate ⇌ NADP + 5-Methyltetrahydrofolate in the cytosol. 5,10-methylenetetrahydrofolate reductase (FADH)-(NADP) (EC 1.5.1.20), encoded by gvh:HMPREF9231_0818.
- N-Formyl-GAR + 2 H+ + Tetrahydrofolate ⇌ H2O + 5-10-Methenyltetrahydrofolate + GAR in the cytosol. N2-Formyl-N1-(5-phospho-D-ribosyl)glycinamide formyltransferase (EC 2.1.2.2), encoded by gvg:HMPREF0421_20872.
- Folate + 2 NADPH + 2 H+ ⇌ Tetrahydrofolate + 2 NADP in the cytosol. 5,6,7,8-Tetrahydrofolate:Nadp+ Oxidoreductase (EC 1.5.1.3), encoded by gvg:HMPREF0421_20548.
- NADP + Tetrahydrofolate ⇌ NADPH + H+ + Dihydrofolate in the cytosol. 5,6,7,8-tetrahydrofolate:NADP+ oxidoreductase (EC 1.5.1.3), encoded by gvg:HMPREF0421_20548.
- Dihydrofolate + NAD ⇌ NADH + H+ + Folate in the cytosol. Dihydrofolate:NAD+ oxidoreductase (EC 1.5.1.3), encoded by gvg:HMPREF0421_20548.
- 2 NAD + Tetrahydrofolate ⇌ 2 NADH + 2 H+ + Folate in the cytosol. 5,6,7,8-Tetrahydrofolate:NAD+ oxidoreductase (EC 1.5.1.3), encoded by gvg:HMPREF0421_20548.
- NADP + Dihydrofolate ⇌ NADPH + H+ + Folate in the cytosol. Dihydrofolate:NADP+ oxidoreductase (EC 1.5.1.3), encoded by gvg:HMPREF0421_20548.
- NADH + H+ + Dihydrofolate ⇌ NAD + Tetrahydrofolate in the cytosol. 5,6,7,8-Tetrahydrofolate:NAD+ oxidoreductase (EC 1.5.1.3), encoded by gvg:HMPREF0421_20548.
- L-Methionyl-tRNA + 10-Formyltetrahydrofolate ⇌ N-Formylmethionyl-tRNA + H+ + Tetrahydrofolate in the cytosol. 10-Formyltetrahydrofolate:L-methionyl-tRNA N-formyltransferase (EC 2.1.2.9), encoded by tmr:Tmar_0918 or thep:DYI95_004580 or gvh:HMPREF9231_0777.
- ATP + Formate + Tetrahydrofolate ⇌ ADP + Phosphate + 10-Formyltetrahydrofolate in the cytosol. Formate--Tetrahydrofolate Ligase (EC 6.3.4.3), encoded by gvg:HMPREF0421_20275.

Genes: gvg:HMPREF0421_20548, tmr:Tmar_0918, thep:DYI95_004580, gvh:HMPREF9231_0777, gvh:HMPREF9231_0818, gvg:HMPREF0421_20985, gvg:HMPREF0421_20872, gvg:HMPREF0421_20275, lpil:LIP_0154

Subsystem: One carbon pool by folate